A KEGG organism pathway
Organism: Streptococcus pyogenes MGAS315 (serotype M3) (Prokaryotes > Bacteria > Bacilli > Streptococcus)
Derived from the reference map by orthology, which does not show that the pathway is active here.

Reaction sequence 1
(1) L-Glutamate => L-Glutamyl 5-phosphate. ATP + L-Glutamate <=> ADP + L-Glutamyl 5-phosphate (R00239, EC 2.7.2.11). Catalysed by glutamate 5-kinase: proB (SpyM3_1407).
(2) L-Glutamyl 5-phosphate => L-Glutamate 5-semialdehyde. L-Glutamate 5-semialdehyde + Orthophosphate + NADP+ <=> L-Glutamyl 5-phosphate + NADPH + H+ (R03313, EC 1.2.1.41). Catalysed by glutamate-5-semialdehyde dehydrogenase: proA (SpyM3_1406).
(3) L-Glutamate 5-semialdehyde <=> (S)-1-Pyrroline-5-carboxylate. L-Glutamate 5-semialdehyde <=> (S)-1-Pyrroline-5-carboxylate + H2O (R03314). Non-enzymatic.
(4) (S)-1-Pyrroline-5-carboxylate <=> L-Proline. L-Proline + NADP+ <=> (S)-1-Pyrroline-5-carboxylate + NADPH + H+ (R01251, EC 1.5.1.2). Catalysed by pyrroline-5-carboxylate reductase: proC (SpyM3_0088).

Further reactions
- (S)-1-Pyrroline-5-carboxylate <=> L-Proline. L-Proline + NAD+ <=> (S)-1-Pyrroline-5-carboxylate + NADH + H+ (R01248, EC 1.5.1.2). Catalysed by pyrroline-5-carboxylate reductase: proC.
- 4-Guanidinobutanamide => 4-Guanidinobutanoate. 4-Guanidinobutanamide + H2O <=> 4-Guanidinobutanoate + Ammonia (R03180, EC 3.5.1.4). Catalysed by amidase: amiC (SpyM3_0618).
- L-1-Pyrroline-3-hydroxy-5-carboxylate => Hydroxyproline. Hydroxyproline + NAD+ <=> L-1-Pyrroline-3-hydroxy-5-carboxylate + NADH + H+ (R03291, EC 1.5.1.2). Catalysed by pyrroline-5-carboxylate reductase: proC.
- L-1-Pyrroline-3-hydroxy-5-carboxylate => Hydroxyproline. Hydroxyproline + NADP+ <=> L-1-Pyrroline-3-hydroxy-5-carboxylate + NADPH + H+ (R03293, EC 1.5.1.2). Catalysed by pyrroline-5-carboxylate reductase: proC.

Name of this pathway: Arginine and proline metabolism - Streptococcus pyogenes MGAS315 (serotype M3)
KEGG pathway spg00330
Class: Metabolism > Amino acid metabolism

Modules complete in this genome
- Proline biosynthesis, glutamate => proline (M00015)
